# Biosynthesis of secondary metabolites - Streptomyces sp. PBH53 (part 3 of 3)
KEGG pathway stpb01110
Organism: Streptomyces sp. PBH53 (Prokaryotes > Bacteria > Actinomycetota > Streptomyces)
Genes are placed on KEGG's reference pathway by orthology. The organism may not use every step.

Further reactions
Links D-Glyceraldehyde and D-Glycerate. D-Glyceraldehyde + NAD+ + H2O <=> D-Glycerate + NADH + H+ (R01752, EC 1.2.1.3). Catalysed by aldehyde dehydrogenase (NAD+): QR97_02460, QR97_05500, QR97_10305, QR97_13030, QR97_38165.
CDP-diacylglycerol <=> Phosphatidylserine. CDP-diacylglycerol + L-Serine <=> CMP + Phosphatidylserine (R01800, EC 2.7.8.8). Catalysed by CDP-diacylglycerol---serine O-phosphatidyltransferase: QR97_30540.
Phosphatidylserine <=> Phosphatidylethanolamine. Phosphatidylserine <=> Phosphatidylethanolamine + CO2 (R02055, EC 4.1.1.65). Catalysed by phosphatidylserine decarboxylase: QR97_30535.
Phosphatidate <=> CDP-diacylglycerol. CTP + Phosphatidate <=> Diphosphate + CDP-diacylglycerol (R01799, EC 2.7.7.41). Catalysed by phosphatidate cytidylyltransferase: QR97_09720, QR97_36225.
Phosphatidate <=> 1-Acyl-sn-glycerol 3-phosphate. Phosphatidate + CoA <=> 1-Acyl-sn-glycerol 3-phosphate + Acyl-CoA (R02241, EC 2.3.1.51). Catalysed by 1-acyl-sn-glycerol-3-phosphate acyltransferase: QR97_10595, QR97_20190, QR97_29100, QR97_29700.
Links Triacylglycerol and 1,2-Diacyl-sn-glycerol. Triacylglycerol + CoA <=> 1,2-Diacyl-sn-glycerol + Acyl-CoA (R02251, EC 2.3.1.20). Catalysed by wax synthase / diacylglycerol O-acyltransferase: QR97_37855.
ADP <=> ATP. ATP + NDP <=> ADP + Nucleoside triphosphate (R00331, EC 2.7.4.6). Catalysed by nucleoside-diphosphate kinase: QR97_03380, QR97_12565.
L-Ornithine <=> L-Glutamate 5-semialdehyde. L-Ornithine + 2-Oxoglutarate <=> L-Glutamate 5-semialdehyde + L-Glutamate (R00667, EC 2.6.1.13). Catalysed by ornithine--oxo-acid transaminase: rocD (QR97_14250), QR97_14705, rocD (QR97_20215).
L-Glutamate 5-semialdehyde <=> L-Glutamyl 5-phosphate. L-Glutamate 5-semialdehyde + Orthophosphate + NADP+ <=> L-Glutamyl 5-phosphate + NADPH + H+ (R03313, EC 1.2.1.41). Catalysed by glutamate-5-semialdehyde dehydrogenase: QR97_12690.
N-Acetyl-L-glutamate 5-semialdehyde <=> N-Acetyl-L-glutamate 5-phosphate. N-Acetyl-L-glutamate 5-semialdehyde + Orthophosphate + NADP+ <=> N-Acetyl-L-glutamate 5-phosphate + NADPH + H+ (R03443, EC 1.2.1.38). Catalysed by N-acetyl-gamma-glutamyl-phosphate reductase: QR97_29615.
L-Ornithine <=> Putrescine. L-Ornithine <=> Putrescine + CO2 (R00670, EC 4.1.1.17). Catalysed by ornithine decarboxylase: QR97_20980.
N-Methylputrescine <=> 1-Methylpyrrolinium. N-Methylputrescine + Oxygen + H+ <=> 1-Methylpyrrolinium + Hydrogen peroxide + Ammonia (R04027, EC 1.4.3.21). Catalysed by primary-amine oxidase: QR97_22815.
S-Adenosylmethioninamine + Putrescine <=> Spermidine. S-Adenosylmethioninamine + Putrescine <=> 5'-Methylthioadenosine + Spermidine (R01920, EC 2.5.1.16). Catalysed by spermidine synthase: QR97_11680.
sn-Glycerol 3-phosphate <=> Glycerone phosphate. sn-Glycerol 3-phosphate + NAD+ <=> Glycerone phosphate + NADH + H+ (R00842, EC 1.1.1.94). Catalysed by glycerol-3-phosphate dehydrogenase (NAD(P)+): QR97_09410.
sn-Glycerol 3-phosphate <=> Glycerone phosphate. sn-Glycerol 3-phosphate + NADP+ <=> Glycerone phosphate + NADPH + H+ (R00844, EC 1.1.1.94). Catalysed by glycerol-3-phosphate dehydrogenase (NAD(P)+): QR97_09410.
sn-Glycerol 3-phosphate <=> Glycerone phosphate. sn-Glycerol 3-phosphate + FAD <=> Glycerone phosphate + FADH2 (R00848, EC 1.1.5.3). Catalysed by glycerol-3-phosphate dehydrogenase: QR97_05625, QR97_21265, QR97_34490, QR97_37410.
D-Ribulose 5-phosphate <=> D-Xylulose 5-phosphate (R01529, EC 5.1.3.1). Catalysed by ribulose-phosphate 3-epimerase: QR97_29840.
2-Polyprenyl-6-methoxy-1,4-benzoquinone <=> 2-Polyprenyl-3-methyl-6-methoxy-1,4-benzoquinone. 2-Polyprenyl-6-methoxy-1,4-benzoquinone + S-Adenosyl-L-methionine <=> 2-Polyprenyl-3-methyl-6-methoxy-1,4-benzoquinone + S-Adenosyl-L-homocysteine (R08774). Catalysed by demethylmenaquinone methyltransferase / 2-methoxy-6-polyprenyl-1,4-benzoquinol methylase: QR97_06495.
D-Fructose 6-phosphate <=> D-Fructose 1,6-bisphosphate. ATP + D-Fructose 6-phosphate <=> ADP + D-Fructose 1,6-bisphosphate (R00756, EC 2.7.1.11). Catalysed by ATP-dependent phosphofructokinase / diphosphate-dependent phosphofructokinase: QR97_08555, QR97_20240, QR97_29085.
D-Fructose 1,6-bisphosphate <=> Glycerone phosphate + D-Glyceraldehyde 3-phosphate (R01068, EC 4.1.2.13). Catalysed by fructose-bisphosphate aldolase, class II: QR97_11700, QR97_32470.
D-Glyceraldehyde 3-phosphate <=> Glycerone phosphate (R01015, EC 5.3.1.1). Catalysed by triosephosphate isomerase (TIM): QR97_26930.
D-Glyceraldehyde 3-phosphate <=> 3-Phospho-D-glyceroyl phosphate. D-Glyceraldehyde 3-phosphate + Orthophosphate + NAD+ <=> 3-Phospho-D-glyceroyl phosphate + NADH + H+ (R01061, EC 1.2.1.12). Catalysed by glyceraldehyde 3-phosphate dehydrogenase (phosphorylating): QR97_26940, QR97_34530, QR97_36375.
D-Glyceraldehyde 3-phosphate + D-Fructose 6-phosphate <=> D-Erythrose 4-phosphate + D-Xylulose 5-phosphate. D-Fructose 6-phosphate + D-Glyceraldehyde 3-phosphate <=> D-Erythrose 4-phosphate + D-Xylulose 5-phosphate (R01067, EC 2.2.1.1). Catalysed by transketolase: QR97_13645, QR97_26840, QR97_30935, QR97_34745.
D-Glyceraldehyde 3-phosphate + Sedoheptulose 7-phosphate <=> D-Xylulose 5-phosphate + D-Ribose 5-phosphate. Sedoheptulose 7-phosphate + D-Glyceraldehyde 3-phosphate <=> D-Ribose 5-phosphate + D-Xylulose 5-phosphate (R01641, EC 2.2.1.1). Catalysed by transketolase: QR97_13645, QR97_26840, QR97_30935, QR97_34745.
D-Ribose 5-phosphate <=> 5-Phospho-alpha-D-ribose 1-diphosphate. ATP + D-Ribose 5-phosphate <=> AMP + 5-Phospho-alpha-D-ribose 1-diphosphate (R01049, EC 2.7.6.1). Catalysed by ribose-phosphate pyrophosphokinase: QR97_24075.
D-Ribose 5-phosphate <=> D-Ribulose 5-phosphate (R01056, EC 5.3.1.6). Catalysed by ribose 5-phosphate isomerase B: QR97_24705, QR97_28515.
D-Glyceraldehyde 3-phosphate + Sedoheptulose 7-phosphate <=> D-Erythrose 4-phosphate + D-Fructose 6-phosphate. Sedoheptulose 7-phosphate + D-Glyceraldehyde 3-phosphate <=> D-Erythrose 4-phosphate + D-Fructose 6-phosphate (R08575, EC 2.2.1.2). Catalysed by transaldolase: QR97_13650, QR97_26845.
D-Fructose 6-phosphate <=> D-Fructose 1,6-bisphosphate. D-Fructose 1,6-bisphosphate + H2O <=> D-Fructose 6-phosphate + Orthophosphate (R00762, EC 3.1.3.11). Catalysed by fructose-1,6-bisphosphatase II: QR97_04855.
D-Fructose 6-phosphate <=> D-Fructose 1,6-bisphosphate. Diphosphate + D-Fructose 6-phosphate <=> Orthophosphate + D-Fructose 1,6-bisphosphate (R00764, EC 2.7.1.90). Catalysed by ATP-dependent phosphofructokinase / diphosphate-dependent phosphofructokinase: QR97_08555, QR97_20240, QR97_29085.
D-Mannose 1-phosphate <=> NDP-D-mannose (R11429). Catalysed by NDP-mannose synthase: QR97_36120.
NDP-D-mannose <=> NDP-4-oxo-6-deoxy-D-mannose (R11430). Catalysed by NDP-hexose 4,6-dehydratase: QR97_36125.
NDP-2-amino-4-oxo-2,6-dideoxy-D-galactose <=> NDP-2-amino-2,6-dideoxy-D-galactose (R11433). Catalysed by NDP-hexose 4-ketoreductase: QR97_21740, QR97_36115.
2-Oxoadipate <=> Glutaryl-CoA. 2-Oxoadipate + CoA + NAD+ <=> Glutaryl-CoA + CO2 + NADH + H+ (R01933, EC 1.2.1.-). Catalysed by dihydrolipoyl dehydrogenase: QR97_02770, QR97_22780.
Glutaryl-CoA <=> Crotonoyl-CoA. Glutaryl-CoA + Electron-transferring flavoprotein <=> Crotonoyl-CoA + Reduced electron-transferring flavoprotein + CO2 (R02488, EC 1.3.8.6). Catalysed by glutaryl-CoA dehydrogenase: QR97_10550, QR97_26040.
N6-(L-1,3-Dicarboxypropyl)-L-lysine <=> L-Lysine. N6-(L-1,3-Dicarboxypropyl)-L-lysine + NAD+ + H2O <=> L-Lysine + 2-Oxoglutarate + NADH + H+ (R00715, EC 1.5.1.7). Catalysed by saccharopine dehydrogenase (NAD+, L-lysine forming): QR97_13725.
Deacetylcephalosporin C <=> Cephalosporin C. Cephalosporin C + H2O <=> Deacetylcephalosporin C + Acetate (R03062, EC 3.1.1.41). Catalysed by cephalosporin-C deacetylase: QR97_28715.
Cephalosporin C <=> (7R)-7-(5-Carboxy-5-oxopentanoyl)aminocephalosporinate. Cephalosporin C + H2O + Oxygen <=> (7R)-7-(5-Carboxy-5-oxopentanoyl)aminocephalosporinate + Ammonia + Hydrogen peroxide (R07400, EC 1.4.3.3). Catalysed by D-amino-acid oxidase: QR97_18110, QR97_18975.
1-Deoxypentalenate <=> Pentalenate. 1-Deoxypentalenate + Reduced ferredoxin + Oxygen <=> Pentalenate + Oxidized ferredoxin + H2O (R10158, EC 1.14.15.11). Catalysed by pentalenic acid synthase: QR97_35545.
Indole <=> L-Tryptophan. L-Serine + Indole <=> L-Tryptophan + H2O (R00674, EC 4.2.1.20). Catalysed by tryptophan synthase alpha chain: QR97_26510; tryptophan synthase beta chain: QR97_26505.
L-Arginine <=> L-Citrulline. L-Arginine + H2O <=> L-Citrulline + Ammonia (R00552, EC 3.5.3.6). Catalysed by arginine deiminase: QR97_21070.
L-Arginine <=> Agmatine. L-Arginine <=> Agmatine + CO2 (R00566, EC 4.1.1.19). Catalysed by arginine decarboxylase: QR97_03115; arginine decarboxylase: QR97_18840.
Agmatine <=> N-Carbamoylputrescine. Agmatine + H2O <=> N-Carbamoylputrescine + Ammonia (R01416, EC 3.5.3.12). Catalysed by agmatine deiminase: QR97_09190.
Propanoyl-CoA <=> (S)-Methylmalonyl-CoA. ATP + Propanoyl-CoA + HCO3- <=> ADP + Orthophosphate + (S)-Methylmalonyl-CoA (R01859, EC 6.4.1.3). Catalysed by acetyl-CoA/propionyl-CoA/long-chain acyl-CoA carboxylase, biotin carboxylase, biotin carboxyl carrier protein: QR97_05550; propionyl-CoA/long-chain acyl-CoA carboxylase carboxyl transferase subunit: QR97_05570, QR97_26045; acyl-CoA carboxylase epsilon subunit: QR97_05565.
Prephenate <=> 3-(4-Hydroxyphenyl)pyruvate. Prephenate + NAD+ <=> 3-(4-Hydroxyphenyl)pyruvate + CO2 + NADH + H+ (R01728, EC 1.3.1.12). Catalysed by prephenate dehydrogenase: QR97_10605.
Demethylphosphinothricin <=> N-Acetyldemethylphosphinothricin. Demethylphosphinothricin + Acetyl-CoA <=> N-Acetyldemethylphosphinothricin + CoA (R08871, EC 2.3.1.183). Catalysed by phosphinothricin acetyltransferase: QR97_23185.
N-Acetylphosphinothricin <=> L-Phosphinothricin. Acetyl-CoA + L-Phosphinothricin <=> CoA + N-Acetylphosphinothricin (R08938, EC 2.3.1.183). Catalysed by phosphinothricin acetyltransferase: QR97_23185.
Isocitrate <=> Oxalosuccinate. Isocitrate + NADP+ <=> Oxalosuccinate + NADPH + H+ (R01899, EC 1.1.1.42). Catalysed by isocitrate dehydrogenase: QR97_34525.
Oxalosuccinate <=> 2-Oxoglutarate. Oxalosuccinate <=> 2-Oxoglutarate + CO2 (R00268, EC 1.1.1.42). Catalysed by isocitrate dehydrogenase: QR97_34525.
(S)-Malate <=> Fumarate. (S)-Malate <=> Fumarate + H2O (R01082, EC 4.2.1.2). Catalysed by fumarate hydratase, class I: QR97_04870; fumarate hydratase, class II: aspA (QR97_04880).
D-Glucose 1-phosphate <=> alpha-D-Glucose 6-phosphate (R00959, EC 5.4.2.2). Catalysed by phosphoglucomutase: QR97_36175.
alpha-D-Glucose 6-phosphate <=> beta-D-Glucose 6-phosphate (R02739, EC 5.3.1.9). Catalysed by glucose-6-phosphate isomerase: QR97_13665, QR97_26910.
beta-D-Glucose 6-phosphate <=> D-Glucono-1,5-lactone 6-phosphate. beta-D-Glucose 6-phosphate + NADP+ <=> D-Glucono-1,5-lactone 6-phosphate + NADPH + H+ (R02736, EC 1.1.1.363, 1.1.1.49). Catalysed by glucose-6-phosphate 1-dehydrogenase: QR97_13655, QR97_26850.
D-Glucono-1,5-lactone 6-phosphate <=> 6-Phospho-D-gluconate. D-Glucono-1,5-lactone 6-phosphate + H2O <=> 6-Phospho-D-gluconate (R02035, EC 3.1.1.31). Catalysed by 6-phosphogluconolactonase: QR97_26860.
6-Phospho-D-gluconate <=> D-Ribulose 5-phosphate. 6-Phospho-D-gluconate + NADP+ <=> D-Ribulose 5-phosphate + CO2 + NADPH + H+ (R01528, EC 1.1.1.44). Catalysed by 6-phosphogluconate dehydrogenase: QR97_04280, QR97_13670, QR97_37820.
6-Phospho-D-gluconate <=> D-Ribulose 5-phosphate. 6-Phospho-D-gluconate + NAD+ <=> D-Ribulose 5-phosphate + CO2 + NADH + H+ (R10221, EC 1.1.1.343). Catalysed by 6-phosphogluconate dehydrogenase: QR97_04280, QR97_13670, QR97_37820.
beta-D-Glucose 6-phosphate <=> D-Glucono-1,5-lactone 6-phosphate. beta-D-Glucose 6-phosphate + NAD+ <=> D-Glucono-1,5-lactone 6-phosphate + NADH + H+ (R10907, EC 1.1.1.363). Catalysed by glucose-6-phosphate 1-dehydrogenase: QR97_13655, QR97_26850.
alpha-D-Glucose 6-phosphate <=> beta-D-Fructose 6-phosphate (R02740, EC 5.3.1.9). Catalysed by glucose-6-phosphate isomerase: QR97_13665, QR97_26910.
alpha-D-Glucose 6-phosphate <=> D-Fructose 6-phosphate (R13199, EC 5.3.1.9). Catalysed by glucose-6-phosphate isomerase: QR97_13665, QR97_26910.
D-Glucose 1-phosphate <=> D-Glucose 6-phosphate (R08639, EC 5.4.2.2). Catalysed by phosphoglucomutase: QR97_36175.
D-Glucose 6-phosphate <=> D-Glucose. ATP + D-Glucose <=> ADP + D-Glucose 6-phosphate (R00299, EC 2.7.1.2). Catalysed by glucokinase: QR97_15665, QR97_29120, QR97_32320, QR97_32585.
D-Gluconic acid <=> 6-Phospho-D-gluconate. ATP + D-Gluconic acid <=> ADP + 6-Phospho-D-gluconate (R01737, EC 2.7.1.12). Catalysed by gluconokinase: QR97_10155.
D-Glucose 6-phosphate <=> D-Fructose 6-phosphate (R00771, EC 5.3.1.9). Catalysed by glucose-6-phosphate isomerase: QR97_13665, QR97_26910.
D-Glucose 6-phosphate <=> 1D-myo-Inositol 3-phosphate (R07324, EC 5.5.1.4). Catalysed by myo-inositol-1-phosphate synthase: QR97_04185.
1D-myo-Inositol 3-phosphate <=> myo-Inositol. 1D-myo-Inositol 3-phosphate + H2O <=> myo-Inositol + Orthophosphate (R01187, EC 3.1.3.25). Catalysed by myo-inositol-1(or 4)-monophosphatase: QR97_23665.
myo-Inositol <=> 2,4,6/3,5-Pentahydroxycyclohexanone. myo-Inositol + NAD+ <=> 2,4,6/3,5-Pentahydroxycyclohexanone + NADH + H+ (R01183, EC 1.1.1.18). Catalysed by myo-inositol 2-dehydrogenase / D-chiro-inositol 1-dehydrogenase: QR97_28330, QR97_32295, QR97_34980.
Starch <=> D-Glucose 1-phosphate. Starch + Orthophosphate <=> Amylose + D-Glucose 1-phosphate (R02111, EC 2.4.1.1). Catalysed by glycogen phosphorylase: QR97_08665.
Starch <=> Maltose + Dextrin. Starch <=> Dextrin + Maltose (R02112, EC 3.2.1.1). Catalysed by alpha-amylase: QR97_03070, QR97_39515; maltose alpha-D-glucosyltransferase / alpha-amylase: QR97_08655.
Maltodextrin <=> Maltose. Maltodextrin + H2O <=> Maltose (R11262, EC 3.2.1.1). Catalysed by alpha-amylase: QR97_03070, QR97_39515; maltose alpha-D-glucosyltransferase / alpha-amylase: QR97_08655.
O-Succinyl-L-homoserine <=> Succinate + L-Cystathionine. O-Succinyl-L-homoserine + L-Cysteine <=> L-Cystathionine + Succinate (R03260, EC 2.5.1.48). Catalysed by cystathionine gamma-synthase: QR97_16950, QR97_20885.
Succinate <=> Succinyl-CoA. ATP + Succinate + CoA <=> ADP + Orthophosphate + Succinyl-CoA (R00405, EC 6.2.1.5). Catalysed by succinyl-CoA synthetase alpha subunit: QR97_24895; succinyl-CoA synthetase beta subunit: QR97_24900.
Succinate <=> Fumarate. Quinone + Succinate <=> Hydroquinone + Fumarate (R02164, EC 1.3.5.1). Catalysed by succinate dehydrogenase flavoprotein subunit: sdhA (QR97_04675), QR97_14330, sdhA (QR97_34320); succinate dehydrogenase iron-sulfur subunit: QR97_04680, QR97_14325, QR97_34315; succinate dehydrogenase cytochrome b subunit: QR97_14340, QR97_34325; succinate dehydrogenase membrane anchor subunit: QR97_14335.
L-Threonine <=> Glycine. L-Threonine <=> Glycine + Acetaldehyde (R00751, EC 4.1.2.48). Catalysed by threonine aldolase: QR97_32660.
L-Threonine <=> 2-Oxobutanoate. L-Threonine <=> 2-Oxobutanoate + Ammonia (R00996, EC 4.3.1.19). Catalysed by threonine dehydratase: QR97_16970, QR97_38350.
Dihydrokalafungin dihydroquinone form <=> DHKred-OH. Dihydrokalafungin dihydroquinone form + Reduced FMN + Oxygen <=> DHKred-OH + FMN + H2O (R09313, EC 1.14.14.-). Catalysed by two-component flavin-dependent monooxygenase: QR97_37450.
gamma-Carotene <=> Chlorobactene. gamma-Carotene + 2 Acceptor <=> Chlorobactene + 2 Reduced acceptor (R07541, EC 1.3.99.39). Catalysed by carotenoid phi-ring synthase / carotenoid chi-ring synthase: QR97_36295.
Penicillin <=> 6-Aminopenicillanate. Penicillin + H2O <=> Carboxylate + 6-Aminopenicillanate (R02170, EC 3.5.1.11). Catalysed by penicillin G amidase: QR97_03505, QR97_24375.
Penicillin <=> Penicilloic acid. Penicillin + H2O <=> Penicilloic acid (R06363, EC 3.5.2.6). Catalysed by beta-lactamase class A: QR97_18745, QR97_18755.
Fe-coproporphyrin III <=> Coproporphyrin III. Fe-coproporphyrin III + 2 H+ <=> Coproporphyrin III + Fe2+ (R11329, EC 4.99.1.9). Catalysed by protoporphyrin/coproporphyrin ferrochelatase: QR97_23670.
Aminofructose 6-phosphate <=> Iminoerythrose 4-phosphate. Aminofructose 6-phosphate + D-Ribose 5-phosphate <=> Iminoerythrose 4-phosphate + Sedoheptulose 7-phosphate (R06590, EC 2.2.1.1). Catalysed by transketolase: QR97_13645, QR97_26840, QR97_30935, QR97_34745.
Iminoerythrose 4-phosphate <=> AminoDAHP. Iminoerythrose 4-phosphate + Phosphoenolpyruvate + H2O <=> AminoDAHP + Orthophosphate (R06591). Catalysed by 3,4-Dideoxy-4-amino-D-arabino-heptulosonate 7-phosphate synthase: QR97_34390.
AminoDAHP <=> AminoDHQ. AminoDAHP <=> AminoDHQ + Orthophosphate (R06592). Catalysed by 5-deoxy-5-amino-3-dehydroquinate synthase: QR97_34395.
AminoDHQ <=> 5-Amino-5-deoxy-3-dehydroshikimate. AminoDHQ <=> 5-Amino-5-deoxy-3-dehydroshikimate + H2O (R06593). Catalysed by 5-deoxy-5-amino-3-dehydroquinate dehydratase: QR97_31250.
5-Amino-5-deoxy-3-dehydroshikimate <=> 3-Amino-5-hydroxybenzoate. 5-Amino-5-deoxy-3-dehydroshikimate <=> 3-Amino-5-hydroxybenzoate + H2O (R06595, EC 4.2.1.144). Catalysed by 3-amino-5-hydroxybenzoate synthase: QR97_38425.
Kanosamine <=> Kanosamine 6-phosphate. ATP + Kanosamine <=> ADP + Kanosamine 6-phosphate (R06588, EC 2.7.1.179). Catalysed by kanosamine 6-kinase: QR97_26130, QR97_38410.
Cadaverine <=> 5-Aminopentanal. Cadaverine + H2O + Oxygen <=> 5-Aminopentanal + Ammonia + Hydrogen peroxide (R06740, EC 1.4.3.21). Catalysed by primary-amine oxidase: QR97_22815.
AMP <=> ADP. ATP + AMP <=> 2 ADP (R00127, EC 2.7.4.3). Catalysed by adenylate kinase: QR97_05885.
IMP <=> 1-(5'-Phosphoribosyl)-5-formamido-4-imidazolecarboxamide. IMP + H2O <=> 1-(5'-Phosphoribosyl)-5-formamido-4-imidazolecarboxamide (R01127, EC 3.5.4.10). Catalysed by phosphoribosylaminoimidazolecarboxamide formyltransferase / IMP cyclohydrolase: purH (QR97_24870).
IMP <=> Xanthosine 5'-phosphate. IMP + NAD+ + H2O <=> Xanthosine 5'-phosphate + NADH + H+ (R01130, EC 1.1.1.205). Catalysed by IMP dehydrogenase: QR97_05635, QR97_05640.
Xanthosine 5'-phosphate <=> Xanthine. Xanthosine 5'-phosphate + Diphosphate <=> Xanthine + 5-Phospho-alpha-D-ribose 1-diphosphate (R02142, EC 2.4.2.8). Catalysed by hypoxanthine phosphoribosyltransferase: QR97_07255.
Xanthosine 5'-phosphate <=> Xanthosine. Xanthosine 5'-phosphate + H2O <=> Xanthosine + Orthophosphate (R02719, EC 3.1.3.5). Catalysed by 5'-nucleotidase: QR97_18220; 5'-nucleotidase: QR97_07220.
Xanthosine <=> Xanthine. Xanthosine + Orthophosphate <=> Xanthine + alpha-D-Ribose 1-phosphate (R02297, EC 2.4.2.1). Catalysed by purine-nucleoside phosphorylase: QR97_05525.
Sulfate <=> Adenylyl sulfate. ATP + Sulfate <=> Diphosphate + Adenylyl sulfate (R00529, EC 2.7.7.4). Catalysed by sulfate adenylyltransferase subunit 1: QR97_22940; sulfate adenylyltransferase subunit 2: QR97_22945.
L-Asparagine <=> L-Aspartate. ATP + L-Aspartate + L-Glutamine + H2O <=> AMP + Diphosphate + L-Asparagine + L-Glutamate (R00578, EC 6.3.5.4). Catalysed by asparagine synthase (glutamine-hydrolysing): QR97_07510, QR97_12265, QR97_28315, QR97_28990, QR97_33075, QR97_34770, QR97_37775, QR97_39265.
N-Acetylornithine <=> L-Ornithine. N-Acetylornithine + H2O <=> Acetate + L-Ornithine (R00669, EC 3.5.1.16). Catalysed by acetylornithine deacetylase: QR97_19560.
Ethanol <=> Acetaldehyde. Ethanol + NADP+ <=> Acetaldehyde + NADPH + H+ (R00746, EC 1.1.1.2). Catalysed by alcohol dehydrogenase (NADP+): QR97_16920.
Ethanol <=> Acetaldehyde. Ethanol + NAD+ <=> Acetaldehyde + NADH + H+ (R00754, EC 1.1.1.1). Catalysed by S-(hydroxymethyl)glutathione dehydrogenase / alcohol dehydrogenase: QR97_02380, QR97_10300; alcohol dehydrogenase, propanol-preferring: QR97_06710.
5-Phosphoribosylamine <=> 5-Phospho-alpha-D-ribose 1-diphosphate. 5-Phosphoribosylamine + Diphosphate + L-Glutamate <=> L-Glutamine + 5-Phospho-alpha-D-ribose 1-diphosphate + H2O (R01072, EC 2.4.2.14). Catalysed by amidophosphoribosyltransferase: QR97_17815.
L-Leucine <=> 4-Methyl-2-oxopentanoate. L-Leucine + H2O + NAD+ <=> 4-Methyl-2-oxopentanoate + Ammonia + NADH + H+ (R01088, EC 1.4.1.9). Catalysed by leucine dehydrogenase: QR97_36800.
L-Leucine <=> 4-Methyl-2-oxopentanoate. L-Leucine + 2-Oxoglutarate <=> 4-Methyl-2-oxopentanoate + L-Glutamate (R01090, EC 2.6.1.42). Catalysed by branched-chain amino acid aminotransferase: QR97_09170, QR97_39090.
Butanoyl-CoA <=> Crotonoyl-CoA. Butanoyl-CoA + FAD <=> FADH2 + Crotonoyl-CoA (R01175, EC 1.3.8.7). Catalysed by acyl-CoA dehydrogenase: QR97_10210, QR97_21030, QR97_38835, QR97_39565.
alpha-D-Glucose <=> beta-D-Glucose (R01602, EC 5.1.3.3). Catalysed by aldose 1-epimerase: QR97_05085, QR97_05170, QR97_11690.
beta-D-Glucose <=> beta-D-Glucose 6-phosphate. ATP + beta-D-Glucose <=> ADP + beta-D-Glucose 6-phosphate (R01600, EC 2.7.1.2). Catalysed by glucokinase: QR97_15665, QR97_29120, QR97_32320, QR97_32585.
beta-D-Glucose <=> beta-D-Glucose 6-phosphate. Polyphosphate + beta-D-Glucose <=> Polyphosphate + beta-D-Glucose 6-phosphate (R02187, EC 2.7.1.63). Catalysed by polyphosphate glucokinase: QR97_04825.
Apo-[acyl-carrier protein] <=> Acyl-carrier protein. CoA + Apo-[acyl-carrier protein] <=> Adenosine 3',5'-bisphosphate + Acyl-carrier protein (R01625, EC 2.7.8.7). Catalysed by holo-[acyl-carrier protein] synthase: QR97_05790; enterobactin synthetase component D / holo-[acyl-carrier protein] synthase: QR97_13570.
alpha-D-Glucose <=> alpha-D-Glucose 6-phosphate. ATP + alpha-D-Glucose <=> ADP + alpha-D-Glucose 6-phosphate (R01786, EC 2.7.1.2). Catalysed by glucokinase: QR97_15665, QR97_29120, QR97_32320, QR97_32585.
(S)-3-Hydroxybutanoyl-CoA <=> Acetoacetyl-CoA. (S)-3-Hydroxybutanoyl-CoA + NAD+ <=> Acetoacetyl-CoA + NADH + H+ (R01975, EC 1.1.1.35). Catalysed by 3-hydroxyacyl-CoA dehydrogenase / enoyl-CoA hydratase / 3-hydroxybutyryl-CoA epimerase: QR97_18075.
alpha-D-Glucose <=> alpha-D-Glucose 6-phosphate. Polyphosphate + alpha-D-Glucose <=> Polyphosphate + alpha-D-Glucose 6-phosphate (R02189, EC 2.7.1.63). Catalysed by polyphosphate glucokinase: QR97_04825.
N-Acetylornithine <=> N-Acetyl-L-glutamate 5-semialdehyde. N-Acetylornithine + 2-Oxoglutarate <=> N-Acetyl-L-glutamate 5-semialdehyde + L-Glutamate (R02283, EC 2.6.1.11). Catalysed by acetylornithine/N-succinyldiaminopimelate aminotransferase: QR97_29630.
Prunasin <=> Mandelonitrile. Prunasin + H2O <=> Mandelonitrile + D-Glucose (R02558, EC 3.2.1.21). Catalysed by beta-glucosidase: QR97_05165, QR97_26730, QR97_36855; beta-glucosidase: QR97_07040, QR97_07975, QR97_13810, QR97_37665.
Long-chain alcohol <=> Wax ester. Long-chain acyl-CoA + Long-chain alcohol <=> CoA + Wax ester (R13459, EC 2.3.1.75). Catalysed by wax synthase / diacylglycerol O-acyltransferase: QR97_37855.
Prunasin <=> Amygdalin. Prunasin + D-Glucose <=> Amygdalin + H2O (R02985, EC 3.2.1.21). Catalysed by beta-glucosidase: QR97_05165, QR97_26730, QR97_36855; beta-glucosidase: QR97_07040, QR97_07975, QR97_13810, QR97_37665.
(S)-3-Hydroxybutanoyl-CoA <=> Crotonoyl-CoA. (S)-3-Hydroxybutanoyl-CoA <=> Crotonoyl-CoA + H2O (R03026, EC 4.2.1.17). Catalysed by enoyl-CoA hydratase: QR97_08775; 3-hydroxyacyl-CoA dehydrogenase / enoyl-CoA hydratase / 3-hydroxybutyryl-CoA epimerase: QR97_18075.
(S)-2-Methylbutanoyl-CoA <=> 2-Methylbut-2-enoyl-CoA. (S)-2-Methylbutanoyl-CoA + Acceptor <=> 2-Methylbut-2-enoyl-CoA + Reduced acceptor (R03172, EC 1.3.8.5, 1.3.8.7). Catalysed by acyl-CoA dehydrogenase: QR97_10210, QR97_21030, QR97_38835, QR97_39565; short-chain 2-methylacyl-CoA dehydrogenase: QR97_06930.
Links (S)-2-Methylbutanoyl-CoA and CoA. (S)-2-Methylbutanoyl-CoA + Enzyme N6-(dihydrolipoyl)lysine <=> CoA + [Dihydrolipoyllysine-residue (2-methylpropanoyl)transferase] S-(2-methylbutanoyl)dihydrolipoyllysine (R03174, EC 2.3.1.168). Catalysed by 2-oxoisovalerate dehydrogenase E2 component (dihydrolipoyl transacylase): QR97_10790, QR97_10850.
5-Phosphoribosylamine <=> 5'-Phosphoribosylglycinamide. ATP + 5-Phosphoribosylamine + Glycine <=> ADP + Orthophosphate + 5'-Phosphoribosylglycinamide (R04144, EC 6.3.4.13). Catalysed by phosphoribosylamine---glycine ligase: QR97_18890.
5'-Phosphoribosylglycinamide <=> 5'-Phosphoribosyl-N-formylglycinamide. 10-Formyltetrahydrofolate + 5'-Phosphoribosylglycinamide <=> Tetrahydrofolate + 5'-Phosphoribosyl-N-formylglycinamide (R04325, EC 2.1.2.2). Catalysed by phosphoribosylglycinamide formyltransferase 1: QR97_24875.
5'-Phosphoribosyl-N-formylglycinamide <=> 2-(Formamido)-N1-(5'-phosphoribosyl)acetamidine. ATP + 5'-Phosphoribosyl-N-formylglycinamide + L-Glutamine + H2O <=> ADP + Orthophosphate + 2-(Formamido)-N1-(5'-phosphoribosyl)acetamidine + L-Glutamate (R04463, EC 6.3.5.3). Catalysed by phosphoribosylformylglycinamidine synthase subunit PurS: QR97_17840; phosphoribosylformylglycinamidine synthase subunit PurQ / glutaminase: QR97_17835; phosphoribosylformylglycinamidine synthase subunit PurL: QR97_17830.
2-(Formamido)-N1-(5'-phosphoribosyl)acetamidine <=> Aminoimidazole ribotide. ATP + 2-(Formamido)-N1-(5'-phosphoribosyl)acetamidine <=> ADP + Orthophosphate + Aminoimidazole ribotide (R04208, EC 6.3.3.1). Catalysed by phosphoribosylformylglycinamidine cyclo-ligase: QR97_17810, QR97_30605.
Aminoimidazole ribotide <=> 5-Carboxyamino-1-(5-phospho-D-ribosyl)imidazole. ATP + Aminoimidazole ribotide + HCO3- <=> ADP + Orthophosphate + 5-Carboxyamino-1-(5-phospho-D-ribosyl)imidazole (R07404, EC 6.3.4.18). Catalysed by 5-(carboxyamino)imidazole ribonucleotide synthase: QR97_00395.
5-Carboxyamino-1-(5-phospho-D-ribosyl)imidazole <=> 1-(5-Phospho-D-ribosyl)-5-amino-4-imidazolecarboxylate (R07405, EC 5.4.99.18). Catalysed by 5-(carboxyamino)imidazole ribonucleotide mutase: QR97_00400.
1-(5-Phospho-D-ribosyl)-5-amino-4-imidazolecarboxylate <=> 1-(5'-Phosphoribosyl)-5-amino-4-(N-succinocarboxamide)-imidazole. ATP + 1-(5-Phospho-D-ribosyl)-5-amino-4-imidazolecarboxylate + L-Aspartate <=> ADP + Orthophosphate + 1-(5'-Phosphoribosyl)-5-amino-4-(N-succinocarboxamide)-imidazole (R04591, EC 6.3.2.6). Catalysed by phosphoribosylaminoimidazole-succinocarboxamide synthase: QR97_17885.
1-(5'-Phosphoribosyl)-5-amino-4-(N-succinocarboxamide)-imidazole <=> 1-(5'-Phosphoribosyl)-5-amino-4-imidazolecarboxamide. 1-(5'-Phosphoribosyl)-5-amino-4-(N-succinocarboxamide)-imidazole <=> Fumarate + 1-(5'-Phosphoribosyl)-5-amino-4-imidazolecarboxamide (R04559, EC 4.3.2.2). Catalysed by adenylosuccinate lyase: QR97_20035.
1-(5'-Phosphoribosyl)-5-amino-4-imidazolecarboxamide <=> 1-(5'-Phosphoribosyl)-5-formamido-4-imidazolecarboxamide. 10-Formyltetrahydrofolate + 1-(5'-Phosphoribosyl)-5-amino-4-imidazolecarboxamide <=> Tetrahydrofolate + 1-(5'-Phosphoribosyl)-5-formamido-4-imidazolecarboxamide (R04560, EC 2.1.2.3). Catalysed by phosphoribosylaminoimidazolecarboxamide formyltransferase / IMP cyclohydrolase: purH.
(2S,3S)-3-Hydroxy-2-methylbutanoyl-CoA <=> 2-Methylacetoacetyl-CoA. (2S,3S)-3-Hydroxy-2-methylbutanoyl-CoA + NAD+ <=> 2-Methylacetoacetyl-CoA + NADH + H+ (R04203, EC 1.1.1.35). Catalysed by 3-hydroxyacyl-CoA dehydrogenase / enoyl-CoA hydratase / 3-hydroxybutyryl-CoA epimerase: QR97_18075.
(2S,3S)-3-Hydroxy-2-methylbutanoyl-CoA <=> 2-Methylbut-2-enoyl-CoA. (2S,3S)-3-Hydroxy-2-methylbutanoyl-CoA <=> 2-Methylbut-2-enoyl-CoA + H2O (R04204, EC 4.2.1.17). Catalysed by enoyl-CoA hydratase: QR97_08775; 3-hydroxyacyl-CoA dehydrogenase / enoyl-CoA hydratase / 3-hydroxybutyryl-CoA epimerase: QR97_18075.
2-Octaprenyl-6-methoxy-1,4-benzoquinone <=> 2-Octaprenyl-3-methyl-6-methoxy-1,4-benzoquinone. 2-Octaprenyl-6-methoxy-1,4-benzoquinone + S-Adenosyl-L-methionine <=> 2-Octaprenyl-3-methyl-6-methoxy-1,4-benzoquinone + S-Adenosyl-L-homocysteine (R04990). Catalysed by demethylmenaquinone methyltransferase / 2-methoxy-6-polyprenyl-1,4-benzoquinol methylase: QR97_06495.
Diplopterol <=> Squalene. Squalene + H2O <=> Diplopterol (R07323, EC 4.2.1.129). Catalysed by squalene-hopene/tetraprenyl-beta-curcumene cyclase: QR97_14680, QR97_33695.
Butanoyl-CoA <=> Crotonoyl-CoA. Butanoyl-CoA + NADP+ <=> Crotonoyl-CoA + NADPH + H+ (R09738, EC 1.3.1.86). Catalysed by crotonyl-CoA reductase: QR97_28980, QR97_30510.
Proansamitocin <=> 19-Chloroproansamitocin (R09851). Catalysed by FADH2-dependent halogenase: QR97_34400.
dTDP-6-deoxy-beta-L-talose <=> dTDP-L-rhamnose (R10279, EC 5.1.3.25). Catalysed by dTDP-L-rhamnose 4-epimerase: QR97_34130.
Very-long-chain acyl-CoA <=> Very-long-chain alpha-carboxyacyl-CoA. ATP + Very-long-chain acyl-CoA + HCO3- <=> ADP + Orthophosphate + Very-long-chain alpha-carboxyacyl-CoA (R13256, EC 6.4.1.-). Catalysed by acetyl-CoA/propionyl-CoA/long-chain acyl-CoA carboxylase, biotin carboxylase, biotin carboxyl carrier protein: QR97_05550; propionyl-CoA/long-chain acyl-CoA carboxylase carboxyl transferase subunit: QR97_05570, QR97_26045; acyl-CoA carboxylase epsilon subunit: QR97_05565.
Bilirubin <=> Biliverdin. Bilirubin + Oxidised coenzyme F420-(gamma-Glu)n <=> Biliverdin + Reduced coenzyme F420-(gamma-Glu)n (R12481, EC 1.3.98.-). Catalysed by F420H(2)-dependent biliverdin reductase: QR97_11650.
Links Very-long-chain acyl-[acyl-carrier protein] and Very-long-chain trans-2-enoyl-[acyl-carrier protein]. Very-long-chain acyl-[acyl-carrier protein] + NAD+ <=> Very-long-chain trans-2-enoyl-[acyl-carrier protein] + NADH + H+ (R13265, EC 1.3.1.118). Catalysed by meromycolic acid enoyl-[acyl-carrier protein] reductase: QR97_29310.
UDP-glucose <=> D-Glucose 1-phosphate. UTP + D-Glucose 1-phosphate <=> Diphosphate + UDP-glucose (R00289, EC 2.7.7.9). Catalysed by UTP--glucose-1-phosphate uridylyltransferase: QR97_24365.
D-Fructose <=> D-Fructose 6-phosphate. ATP + D-Fructose <=> ADP + D-Fructose 6-phosphate (R00760, EC 2.7.1.4). Catalysed by fructokinase: QR97_26985.
Sucrose <=> D-Fructose. Sucrose + H2O <=> D-Fructose + D-Glucose (R00801, EC 3.2.1.20, 3.2.1.26). Catalysed by alpha-glucosidase: QR97_03075, QR97_11100, QR97_13505, QR97_26880, QR97_30230; beta-fructofuranosidase: QR97_35100.
UDP-glucose <=> alpha,alpha'-Trehalose 6-phosphate. UDP-glucose + alpha-D-Glucose 6-phosphate <=> UDP + alpha,alpha'-Trehalose 6-phosphate (R02737, EC 2.4.1.15). Catalysed by trehalose 6-phosphate synthase: QR97_15645.
alpha,alpha'-Trehalose 6-phosphate <=> alpha,alpha-Trehalose. alpha,alpha'-Trehalose 6-phosphate + H2O <=> alpha,alpha-Trehalose + Orthophosphate (R02778, EC 3.1.3.12). Catalysed by trehalose 6-phosphate phosphatase: QR97_15650.
UDP-glucose <=> UDP-3-ketoglucose. UDP-glucose + NAD+ <=> UDP-3-ketoglucose + NADH + H+ (R06594, EC 1.1.1.-). Catalysed by oxidoreductase: QR97_38420.
UDP-3-ketoglucose <=> UDP-kanosamine. UDP-3-ketoglucose + L-Glutamate <=> UDP-kanosamine + 2-Oxoglutarate (R06586, EC 2.6.1.-). Catalysed by 3-amino-5-hydroxybenzoate synthase: QR97_38425.
UDP-kanosamine <=> Kanosamine (R06587). Catalysed by AHBA synthesis associated protein: QR97_26125, QR97_38415.
(S)-3-Methyl-2-oxopentanoic acid + Enzyme N6-(lipoyl)lysine <=> [Dihydrolipoyllysine-residue (2-methylpropanoyl)transferase] S-(2-methylbutanoyl)dihydrolipoyllysine + CO2 (R04225, EC 1.2.4.4). Catalysed by 2-oxoisovalerate dehydrogenase E1 component subunit alpha: QR97_10780, QR97_10840; 2-oxoisovalerate dehydrogenase E1 component subunit beta: QR97_10785, QR97_10845.
Prephytoene diphosphate <=> all-trans-Phytoene + Diphosphate (R07270, EC 2.5.1.32). Catalysed by 15-cis-phytoene synthase: QR97_14665, QR97_36270.
Enzyme N6-(dihydrolipoyl)lysine + NAD+ <=> Enzyme N6-(lipoyl)lysine + NADH + H+ (R07618, EC 1.8.1.4). Catalysed by dihydrolipoyl dehydrogenase: QR97_02770, QR97_22780.
Long-chain acyl-[acyl-carrier protein] + NAD+ <=> Long-chain trans-2-enoyl-[acyl-carrier protein] + NADH + H+ (R13261, EC 1.3.1.118). Catalysed by meromycolic acid enoyl-[acyl-carrier protein] reductase: QR97_29310.

Other genes on the map
QR97_07780: pyruvate phosphate dikinase [K01006; EC 2.7.9.1]
QR97_19345: acetylglutamate kinase [K05828; EC 2.7.2.17, 2.7.2.19]
QR97_19340: N-acetyl-gamma-glutamyl-phosphate reductase [K05829; EC 1.2.1.103, 1.2.1.106]
QR97_11915: L-lysine 6-monooxygenase [K10531; EC 1.14.13.195, 1.14.13.196]
QR97_23405: oxidase [K21297; EC 1.5.1.36]
QR97_12255: pyoverdine biosynthesis protein PvcA [K22952; EC 4.1.99.24]

Modules complete in this genome
Valine/isoleucine biosynthesis, pyruvate => valine / 2-oxobutanoate => isoleucine (M00019)
C10-C20 isoprenoid biosynthesis, bacteria (M00364)
C10-C20 isoprenoid biosynthesis, archaea (M00365)
Pantothenate biosynthesis, valine/L-aspartate => pantothenate (M00119)
Threonine biosynthesis, aspartate => homoserine => threonine (M00018)
C5 isoprenoid biosynthesis, non-mevalonate pathway (M00096)
Lycopene biosynthesis, geranylgeranyl-PP => lycopene (M00097)
Type II polyketide backbone biosynthesis, acyl-CoA + malonyl-CoA => polyketide (M00778)
Leucine biosynthesis, 2-oxoisovalerate => 2-oxoisocaproate (M00432)
Siroheme biosynthesis, glutamyl-tRNA => siroheme (M00846)
Deferoxamine biosynthesis, lysine => deferoxamine E/B (M01053)
Ornithine-ammonia cycle (M00978)
